One subsystem of Lactobacillus plantarum strain LZ95 (Tjmoutinho/Lactobacillus), a genome-scale metabolic model of Lactiplantibacillus plantarum: 15 reactions and 15 genes.
The model file names no subsystems; reactions are grouped by the subsystem or pathway that their identifiers have in BiGG, VMH, KEGG or MetaCyc, so a group may be only a fragment of its pathway.

1. 5-Amino-2-oxopentanoate:2-oxoglutarate aminotransferase, EC 2.6.1.9
   2-Oxoglutarate + L-histidinol-phosphate <=> L-Glutamate + imidazole acetol-phosphate  (cytosol)
   Genes: 1590_._175_._peg_._1126

2. N-Formimino-L-glutamate formiminohydrolase, EC 3.5.3.8
   L-Glutamate + Formamide => H2O + N-Formimino-L-glutamate  (cytosol)
   Genes: 1590_._175_._peg_._993

3. 5-Formiminotetrahydrofolate:L-glutamate N-formiminotransferase, EC 2.1.2.5
   L-Glutamate + 5-Formiminotetrahydrofolate <=> Tetrahydrofolate + N-Formimino-L-glutamate  (cytosol)
   Genes: 1590_._175_._peg_._1994

4. 1-(5-phospho-D-ribosyl)-ATP:diphosphate phospho-alpha-D-ribosyl-transferase, EC 2.4.2.17
   ATP + PRPP => PPi + H+ + Phosphoribosyl-ATP  (cytosol)
   Genes: 1590_._175_._peg_._1117

5. Phosphoribosyl-ATP pyrophosphohydrolase, EC 3.6.1.31
   H2O + Phosphoribosyl-ATP => PPi + 2 H+ + Phosphoribosyl-AMP  (cytosol)
   Genes: 1590_._175_._peg_._1124 and 1590_._175_._peg_._1125

6. 1-(5-phospho-D-ribosyl)-AMP 1,6-hydrolase, EC 3.5.4.19
   H2O + Phosphoribosyl-AMP <=> phosphoribosylformiminoaicar-phosphate  (cytosol)
   Genes: 1590_._175_._peg_._1124 and 1590_._175_._peg_._1125

7. N-(5'-Phospho-D-ribosylformimino)-5-amino-1- (5''-phospho-D-ribosyl)-4-imidazolecarboxamide ketol-isomerase, EC 5.3.1.16
   H+ + phosphoribosylformiminoaicar-phosphate <=> phosphoribulosylformimino-AICAR-phosphate  (cytosol)
   Genes: 1590_._175_._peg_._1122

8. Imidazole-glycerol-3-phosphate synthase, EC 2.4.2.-, 4.1.3.-, 4.3.2.10
   L-Glutamine + phosphoribulosylformimino-AICAR-phosphate => L-Glutamate + 2 H+ + D-erythro-imidazol-glycerol-phosphate + AICAR  (cytosol)
   Genes: 1590_._175_._peg_._1123

9. D-erythro-1-(Imidazol-4-yl)glycerol 3-phosphate hydro-lyase, EC 4.2.1.19
   D-erythro-imidazol-glycerol-phosphate => H2O + imidazole acetol-phosphate  (cytosol)
   Genes: 1590_._175_._peg_._1120 or 1590_._175_._peg_._222

10. L-Histidinol-phosphate phosphohydrolase, EC 3.1.3.15
   H2O + L-histidinol-phosphate => Phosphate + L-Histidinol  (cytosol)
   Genes: 1590_._175_._peg_._1116

11. L-Histidinol:NAD+ oxidoreductase, EC 1.1.1.23
   NAD + L-Histidinol <=> NADH + H+ + L-Histidinal  (cytosol)
   Genes: 1590_._175_._peg_._1119 or 1590_._175_._peg_._1119

12. L-Histidinal:NAD+ oxidoreductase, EC 1.1.1.23
   H2O + NAD + L-Histidinal => NADH + 2 H+ + L-Histidine  (cytosol)
   Genes: 1590_._175_._peg_._1119 or 1590_._175_._peg_._1119

13. beta-Alanyl-N(pai)-methyl-L-histidine hydrolase, EC 3.4.13.20, 3.4.13.5
   H2O + Anserine <=> beta-Alanine + 1-Methylhistidine  (cytosol)
   Genes: 1590_._175_._peg_._1439

14. N-Formyl-L-aspartate amidohydrolase, EC 3.5.1.15, 3.5.1.8
   H2O + N-Formyl-L-aspartate <=> L-Aspartate + Formate  (cytosol)
   Genes: 1590_._175_._peg_._1077

15. Imidazole acetaldehyde:NAD+ oxidoreductase, EC 1.2.1.3
   H2O + NAD + Imidazole acetaldehyde => NADH + 2 H+ + 4-Imidazoleacetate  (cytosol)
   Genes: 1590_._175_._peg_._42

Genes: 1590_._175_._peg_._1126, 1590_._175_._peg_._1117, 1590_._175_._peg_._1116, 1590_._175_._peg_._1119, 1590_._175_._peg_._1124, 1590_._175_._peg_._1125, 1590_._175_._peg_._1439, 1590_._175_._peg_._1122, 1590_._175_._peg_._1077, 1590_._175_._peg_._1123, 1590_._175_._peg_._42, 1590_._175_._peg_._993, 1590_._175_._peg_._1120, 1590_._175_._peg_._222, 1590_._175_._peg_._1994

Subsystem: Histidine metabolism